Vitamin B6 metabolism in Lentilactobacillus parabuchneri
Subsystem of Lactobacillus parabuchneri strain FAM21838 (Tjmoutinho/Lactobacillus), a genome-scale metabolic model of Lentilactobacillus parabuchneri. It holds 7 reactions and 6 genes.
The model file names no subsystems; reactions are grouped by the subsystem or pathway that their identifiers have in BiGG, VMH, KEGG or MetaCyc, so a group may be only a fragment of its pathway.

1. D-erythrose 4-phosphate:NAD+ oxidoreductase, EC 1.2.1.72
   H2O + NAD + D-Erythrose4-phosphate => NADH + 2 H+ + 4-Phosphoerythronate  (cytosol)
   Genes: 152331_._18_._peg_._1175 or 152331_._18_._peg_._1871

2. ATP:pyridoxal 5'-phosphotransferase, EC 2.7.1.35
   ATP + Pyridoxal <=> ADP + Pyridoxal phosphate + H+  (cytosol)
   Genes: 152331_._18_._peg_._1778 or 152331_._18_._peg_._932

3. O-Phospho-4-hydroxy-L-threonine phospho-lyase (adding water), EC 4.2.3.1
   H2O + 4-(Phosphonooxy)-threonine => Phosphate + 4-Hydroxy-L-threonine  (cytosol)
   Genes: 152331_._18_._peg_._933

4. ATP:pyridoxine 5'-phosphotransferase, EC 2.7.1.-, 2.7.1.35
   ATP + Pyridoxol <=> ADP + H+ + Pyridoxine phosphate  (cytosol)
   Genes: 152331_._18_._peg_._1778 or 152331_._18_._peg_._932

5. ATP:pyridoxal 5'-phosphotransferase, EC 2.7.1.35
   ATP + PM <=> ADP + H+ + Pyridoxamine phosphate  (cytosol)
   Genes: 152331_._18_._peg_._1778 or 152331_._18_._peg_._932

6. O-Phospho-4-hydroxy-L-threonine:2-oxoglutarate aminotransferase, EC 2.6.1.52
   2-Oxoglutarate + 4-(Phosphonooxy)-threonine <=> L-Glutamate + 2-Oxo-3-hydroxy-4-phosphobutanoate  (cytosol)
   Genes: 152331_._18_._peg_._599

7. Pyridoxal 5-phosphate synthase
   L-Glutamine + Glyceraldehyde3-phosphate + D-Ribulose5-phosphate => 3 H2O + Phosphate + Pyridoxal phosphate + L-Glutamate + H+  (cytosol)